Arnold2014_fum2_Cntl_Loopless_tpt1 (HAHerrmann/FluxSamplingCol0Fum2): THF recycling
Organism: Arabidopsis thaliana
3 reactions and 4 genes.

- NADH + CO2, carbon dioxide <-> NAD+ + Formate in the chloroplast. For dehydrogenase (EC 1.2.1.2), encoded by FDH.
- Formate + 5,6,7,8-Tetrahydrofolate + H+, proton + ATP -> 10-Formyltetrahydrofolate + ADP + Orthophosphate in the chloroplast. For-THF ligase (EC 6.3.4.3), encoded by THFS.
- NADPH + Dihydrofolate -> 5,6,7,8-Tetrahydrofolate + NADP+ in the cytosol. Dihydrofolate reductase (EC 1.5.1.3), encoded by AT2G21550 or THY-1. Closed in the default model.